Pathway: Metabolic pathways - Paracoccus aminovorans (part 1 of 8)
KEGG pathway pamn01100
Organism: Paracoccus aminovorans (Prokaryotes > Bacteria > Alphaproteobacteria > Paracoccus)
Projected from a reference pathway through KEGG orthologs, so not all of it need apply to this organism.
Class: Pathway map

Fatty acid biosynthesis, elongation (module M00083, complete in this genome):
1) Acetyl-[acyl-carrier protein] + Malonyl-[acyl-carrier protein] <=> Acetoacetyl-[acp]. Acetyl-[acyl-carrier protein] + Malonyl-[acyl-carrier protein] <=> Acetoacetyl-[acp] + CO2 + Acyl-carrier protein (R04355, EC 2.3.1.179, 2.3.1.41). Catalysed by 3-oxoacyl-[acyl-carrier-protein] synthase I: fabB3 (JCM7685_1930); 3-oxoacyl-[acyl-carrier-protein] synthase II: JCM7685_1014.
2) Acetoacetyl-[acp] <=> (3R)-3-Hydroxybutanoyl-[acyl-carrier protein]. (3R)-3-Hydroxybutanoyl-[acyl-carrier protein] + NADP+ <=> Acetoacetyl-[acp] + NADPH + H+ (R04533, EC 1.1.1.100). Catalysed by 3-oxoacyl-[acyl-carrier protein] reductase: fabG1 (JCM7685_1323), fabG3 (JCM7685_2813), pAMV3p0122.
3) (3R)-3-Hydroxybutanoyl-[acyl-carrier protein] <=> But-2-enoyl-[acyl-carrier protein]. (3R)-3-Hydroxybutanoyl-[acyl-carrier protein] <=> But-2-enoyl-[acyl-carrier protein] + H2O (R04428, EC 4.2.1.59). Catalysed by 3-hydroxyacyl-[acyl-carrier protein] dehydratase / trans-2-decenoyl-[acyl-carrier protein] isomerase: fabA (JCM7685_1929); 3-hydroxyacyl-[acyl-carrier-protein] dehydratase: JCM7685_2123.
4) But-2-enoyl-[acyl-carrier protein] <=> Butyryl-[acp]. Butyryl-[acp] + NAD+ <=> But-2-enoyl-[acyl-carrier protein] + NADH + H+ (R04429, EC 1.3.1.9). Catalysed by enoyl-[acyl-carrier protein] reductase I: fabI1 (JCM7685_1931), fabI3 (JCM7685_2330). Alternatively: Butyryl-[acp] + NADP+ <=> But-2-enoyl-[acyl-carrier protein] + NADPH + H+ (R04430, EC 1.3.1.10). Catalysed by enoyl-[acyl-carrier protein] reductase I: fabI1, fabI3.
5) Butyryl-[acp] + Malonyl-[acyl-carrier protein] <=> 3-Oxohexanoyl-[acp]. Butyryl-[acp] + Malonyl-[acyl-carrier protein] <=> 3-Oxohexanoyl-[acp] + CO2 + Acyl-carrier protein (R04952, EC 2.3.1.179, 2.3.1.41). Catalysed by 3-oxoacyl-[acyl-carrier-protein] synthase I: fabB3; 3-oxoacyl-[acyl-carrier-protein] synthase II: JCM7685_1014.
6) 3-Oxohexanoyl-[acp] <=> (3R)-3-Hydroxyhexanoyl-[acyl-carrier protein]. (3R)-3-Hydroxyhexanoyl-[acyl-carrier protein] + NADP+ <=> 3-Oxohexanoyl-[acp] + NADPH + H+ (R04953, EC 1.1.1.100). Catalysed by 3-oxoacyl-[acyl-carrier protein] reductase: fabG1, fabG3, pAMV3p0122.
7) (3R)-3-Hydroxyhexanoyl-[acyl-carrier protein] <=> trans-Hex-2-enoyl-[acp]. (3R)-3-Hydroxyhexanoyl-[acyl-carrier protein] <=> trans-Hex-2-enoyl-[acp] + H2O (R04954, EC 4.2.1.59). Catalysed by 3-hydroxyacyl-[acyl-carrier protein] dehydratase / trans-2-decenoyl-[acyl-carrier protein] isomerase: fabA; 3-hydroxyacyl-[acyl-carrier-protein] dehydratase: JCM7685_2123.
8) trans-Hex-2-enoyl-[acp] <=> Hexanoyl-[acp]. Hexanoyl-[acp] + NAD+ <=> trans-Hex-2-enoyl-[acp] + NADH + H+ (R04955, EC 1.3.1.9). Catalysed by enoyl-[acyl-carrier protein] reductase I: fabI1, fabI3. Alternatively: Hexanoyl-[acp] + NADP+ <=> trans-Hex-2-enoyl-[acp] + NADPH + H+ (R04956, EC 1.3.1.10). Catalysed by enoyl-[acyl-carrier protein] reductase I: fabI1, fabI3.
9) Hexanoyl-[acp] + Malonyl-[acyl-carrier protein] <=> 3-Oxooctanoyl-[acp]. Hexanoyl-[acp] + Malonyl-[acyl-carrier protein] <=> 3-Oxooctanoyl-[acp] + CO2 + Acyl-carrier protein (R04957, EC 2.3.1.179, 2.3.1.41). Catalysed by 3-oxoacyl-[acyl-carrier-protein] synthase I: fabB3; 3-oxoacyl-[acyl-carrier-protein] synthase II: JCM7685_1014.
10) 3-Oxooctanoyl-[acp] <=> (3R)-3-Hydroxyoctanoyl-[acyl-carrier protein]. (3R)-3-Hydroxyoctanoyl-[acyl-carrier protein] + NADP+ <=> 3-Oxooctanoyl-[acp] + NADPH + H+ (R04536, EC 1.1.1.100). Catalysed by 3-oxoacyl-[acyl-carrier protein] reductase: fabG1, fabG3, pAMV3p0122.
11) (3R)-3-Hydroxyoctanoyl-[acyl-carrier protein] <=> trans-Oct-2-enoyl-[acp]. (3R)-3-Hydroxyoctanoyl-[acyl-carrier protein] <=> trans-Oct-2-enoyl-[acp] + H2O (R04537, EC 4.2.1.59). Catalysed by 3-hydroxyacyl-[acyl-carrier protein] dehydratase / trans-2-decenoyl-[acyl-carrier protein] isomerase: fabA; 3-hydroxyacyl-[acyl-carrier-protein] dehydratase: JCM7685_2123.
12) trans-Oct-2-enoyl-[acp] <=> Octanoyl-[acp]. Octanoyl-[acp] + NAD+ <=> trans-Oct-2-enoyl-[acp] + NADH + H+ (R04958, EC 1.3.1.9). Catalysed by enoyl-[acyl-carrier protein] reductase I: fabI1, fabI3. Alternatively: Octanoyl-[acp] + NADP+ <=> trans-Oct-2-enoyl-[acp] + NADPH + H+ (R04959, EC 1.3.1.10). Catalysed by enoyl-[acyl-carrier protein] reductase I: fabI1, fabI3.
13) Octanoyl-[acp] + Malonyl-[acyl-carrier protein] <=> 3-Oxodecanoyl-[acp]. Octanoyl-[acp] + Malonyl-[acyl-carrier protein] <=> 3-Oxodecanoyl-[acp] + CO2 + Acyl-carrier protein (R04960, EC 2.3.1.179, 2.3.1.41). Catalysed by 3-oxoacyl-[acyl-carrier-protein] synthase I: fabB3; 3-oxoacyl-[acyl-carrier-protein] synthase II: JCM7685_1014.
14) 3-Oxodecanoyl-[acp] <=> (3R)-3-Hydroxydecanoyl-[acyl-carrier protein]. (3R)-3-Hydroxydecanoyl-[acyl-carrier protein] + NADP+ <=> 3-Oxodecanoyl-[acp] + NADPH (R04534, EC 1.1.1.100). Catalysed by 3-oxoacyl-[acyl-carrier protein] reductase: fabG1, fabG3, pAMV3p0122.
15) (3R)-3-Hydroxydecanoyl-[acyl-carrier protein] <=> trans-Dec-2-enoyl-[acp]. (3R)-3-Hydroxydecanoyl-[acyl-carrier protein] <=> trans-Dec-2-enoyl-[acp] + H2O (R04535, EC 4.2.1.59). Catalysed by 3-hydroxyacyl-[acyl-carrier protein] dehydratase / trans-2-decenoyl-[acyl-carrier protein] isomerase: fabA; 3-hydroxyacyl-[acyl-carrier-protein] dehydratase: JCM7685_2123.
16) trans-Dec-2-enoyl-[acp] <=> Decanoyl-[acp]. Decanoyl-[acp] + NAD+ <=> trans-Dec-2-enoyl-[acp] + NADH + H+ (R04961, EC 1.3.1.9). Catalysed by enoyl-[acyl-carrier protein] reductase I: fabI1, fabI3. Alternatively: Decanoyl-[acp] + NADP+ <=> trans-Dec-2-enoyl-[acp] + NADPH + H+ (R04962, EC 1.3.1.10). Catalysed by enoyl-[acyl-carrier protein] reductase I: fabI1, fabI3.
17) Decanoyl-[acp] + Malonyl-[acyl-carrier protein] <=> 3-Oxododecanoyl-[acp]. Decanoyl-[acp] + Malonyl-[acyl-carrier protein] <=> 3-Oxododecanoyl-[acp] + CO2 + Acyl-carrier protein (R04963, EC 2.3.1.179, 2.3.1.41). Catalysed by 3-oxoacyl-[acyl-carrier-protein] synthase I: fabB3; 3-oxoacyl-[acyl-carrier-protein] synthase II: JCM7685_1014.
18) 3-Oxododecanoyl-[acp] <=> (3R)-3-Hydroxydodecanoyl-[acyl-carrier protein]. (3R)-3-Hydroxydodecanoyl-[acyl-carrier protein] + NADP+ <=> 3-Oxododecanoyl-[acp] + NADPH + H+ (R04964, EC 1.1.1.100). Catalysed by 3-oxoacyl-[acyl-carrier protein] reductase: fabG1, fabG3, pAMV3p0122.
19) (3R)-3-Hydroxydodecanoyl-[acyl-carrier protein] <=> trans-Dodec-2-enoyl-[acp]. (3R)-3-Hydroxydodecanoyl-[acyl-carrier protein] <=> trans-Dodec-2-enoyl-[acp] + H2O (R04965, EC 4.2.1.59). Catalysed by 3-hydroxyacyl-[acyl-carrier protein] dehydratase / trans-2-decenoyl-[acyl-carrier protein] isomerase: fabA; 3-hydroxyacyl-[acyl-carrier-protein] dehydratase: JCM7685_2123.
20) trans-Dodec-2-enoyl-[acp] <=> Dodecanoyl-[acyl-carrier protein]. Dodecanoyl-[acyl-carrier protein] + NAD+ <=> trans-Dodec-2-enoyl-[acp] + NADH + H+ (R04724, EC 1.3.1.9). Catalysed by enoyl-[acyl-carrier protein] reductase I: fabI1, fabI3. Alternatively: Dodecanoyl-[acyl-carrier protein] + NADP+ <=> trans-Dodec-2-enoyl-[acp] + NADPH + H+ (R04725, EC 1.3.1.10). Catalysed by enoyl-[acyl-carrier protein] reductase I: fabI1, fabI3.
21) Dodecanoyl-[acyl-carrier protein] + Malonyl-[acyl-carrier protein] <=> 3-Oxotetradecanoyl-[acp]. Dodecanoyl-[acyl-carrier protein] + Malonyl-[acyl-carrier protein] <=> 3-Oxotetradecanoyl-[acp] + CO2 + Acyl-carrier protein (R04726, EC 2.3.1.179, 2.3.1.41). Catalysed by 3-oxoacyl-[acyl-carrier-protein] synthase I: fabB3; 3-oxoacyl-[acyl-carrier-protein] synthase II: JCM7685_1014.
22) 3-Oxotetradecanoyl-[acp] <=> (3R)-3-Hydroxytetradecanoyl-[acyl-carrier protein]. (3R)-3-Hydroxytetradecanoyl-[acyl-carrier protein] + NADP+ <=> 3-Oxotetradecanoyl-[acp] + NADPH + H+ (R04566, EC 1.1.1.100). Catalysed by 3-oxoacyl-[acyl-carrier protein] reductase: fabG1, fabG3, pAMV3p0122.
23) (3R)-3-Hydroxytetradecanoyl-[acyl-carrier protein] <=> trans-Tetradec-2-enoyl-[acp]. (3R)-3-Hydroxytetradecanoyl-[acyl-carrier protein] <=> trans-Tetradec-2-enoyl-[acp] + H2O (R04568, EC 4.2.1.59). Catalysed by 3-hydroxyacyl-[acyl-carrier protein] dehydratase / trans-2-decenoyl-[acyl-carrier protein] isomerase: fabA; 3-hydroxyacyl-[acyl-carrier-protein] dehydratase: JCM7685_2123.
24) trans-Tetradec-2-enoyl-[acp] <=> Tetradecanoyl-[acp]. Tetradecanoyl-[acp] + NAD+ <=> trans-Tetradec-2-enoyl-[acp] + NADH + H+ (R04966, EC 1.3.1.9). Catalysed by enoyl-[acyl-carrier protein] reductase I: fabI1, fabI3. Alternatively: Tetradecanoyl-[acp] + NADP+ <=> trans-Tetradec-2-enoyl-[acp] + NADPH + H+ (R04967, EC 1.3.1.10). Catalysed by enoyl-[acyl-carrier protein] reductase I: fabI1, fabI3.
25) Tetradecanoyl-[acp] + Malonyl-[acyl-carrier protein] <=> 3-Oxohexadecanoyl-[acp]. Tetradecanoyl-[acp] + Malonyl-[acyl-carrier protein] <=> 3-Oxohexadecanoyl-[acp] + CO2 + Acyl-carrier protein (R04968, EC 2.3.1.179, 2.3.1.41). Catalysed by 3-oxoacyl-[acyl-carrier-protein] synthase I: fabB3; 3-oxoacyl-[acyl-carrier-protein] synthase II: JCM7685_1014.
26) 3-Oxohexadecanoyl-[acp] <=> (3R)-3-Hydroxypalmitoyl-[acyl-carrier protein]. (3R)-3-Hydroxypalmitoyl-[acyl-carrier protein] + NADP+ <=> 3-Oxohexadecanoyl-[acp] + NADPH + H+ (R04543, EC 1.1.1.100). Catalysed by 3-oxoacyl-[acyl-carrier protein] reductase: fabG1, fabG3, pAMV3p0122.
27) (3R)-3-Hydroxypalmitoyl-[acyl-carrier protein] <=> trans-Hexadec-2-enoyl-[acp]. (3R)-3-Hydroxypalmitoyl-[acyl-carrier protein] <=> trans-Hexadec-2-enoyl-[acp] + H2O (R04544, EC 4.2.1.59). Catalysed by 3-hydroxyacyl-[acyl-carrier protein] dehydratase / trans-2-decenoyl-[acyl-carrier protein] isomerase: fabA; 3-hydroxyacyl-[acyl-carrier-protein] dehydratase: JCM7685_2123.
28) trans-Hexadec-2-enoyl-[acp] <=> Hexadecanoyl-[acp]. Hexadecanoyl-[acp] + NAD+ <=> trans-Hexadec-2-enoyl-[acp] + NADH + H+ (R04969, EC 1.3.1.9). Catalysed by enoyl-[acyl-carrier protein] reductase I: fabI1, fabI3. Alternatively: Hexadecanoyl-[acp] + NADP+ <=> trans-Hexadec-2-enoyl-[acp] + NADPH + H+ (R04970, EC 1.3.1.10). Catalysed by enoyl-[acyl-carrier protein] reductase I: fabI1, fabI3.

Ethylmalonyl pathway (module M00373, complete in this genome):
1) Acetyl-CoA <=> Acetoacetyl-CoA. 2 Acetyl-CoA <=> CoA + Acetoacetyl-CoA (R00238, EC 2.3.1.9). Catalysed by acetyl-CoA C-acetyltransferase: JCM7685_0786, JCM7685_1051, JCM7685_2399, bktB (JCM7685_2904), pAMV3p0029, atoB (pAMV3p0648).
2) Acetoacetyl-CoA <=> (R)-3-Hydroxybutanoyl-CoA. (R)-3-Hydroxybutanoyl-CoA + NADP+ <=> Acetoacetyl-CoA + NADPH + H+ (R01977, EC 1.1.1.36). Catalysed by acetoacetyl-CoA reductase: JCM7685_0785.
3) (R)-3-Hydroxybutanoyl-CoA <=> Crotonoyl-CoA. (R)-3-Hydroxybutanoyl-CoA <=> Crotonoyl-CoA + H2O (R03027, EC 4.2.1.55). Catalysed by 3-hydroxybutyryl-CoA dehydratase: JCM7685_1556.
4) Crotonoyl-CoA <=> (2S)-Ethylmalonyl-CoA. (2S)-Ethylmalonyl-CoA + NADP+ <=> Crotonoyl-CoA + CO2 + NADPH + H+ (R09291, EC 1.3.1.85). Catalysed by crotonyl-CoA carboxylase/reductase: JCM7685_1439.
5) (2S)-Ethylmalonyl-CoA <=> (2R)-Ethylmalonyl-CoA (R09979, EC 5.1.99.1). Catalysed by methylmalonyl-CoA/ethylmalonyl-CoA epimerase: JCM7685_0930.
6) (2R)-Ethylmalonyl-CoA <=> (2S)-Methylsuccinyl-CoA (R09292, EC 5.4.99.63). Catalysed by ethylmalonyl-CoA mutase: JCM7685_2154.
7) (2S)-Methylsuccinyl-CoA <=> 2-Methylfumaryl-CoA. (2S)-Methylsuccinyl-CoA + Electron-transferring flavoprotein <=> 2-Methylfumaryl-CoA + Reduced electron-transferring flavoprotein (R09293, EC 1.3.8.12). Catalysed by (2S)-methylsuccinyl-CoA dehydrogenase: JCM7685_1082.
8) 2-Methylfumaryl-CoA <=> L-erythro-3-Methylmalyl-CoA. L-erythro-3-Methylmalyl-CoA <=> 2-Methylfumaryl-CoA + H2O (R05076, EC 4.2.1.148). Catalysed by 2-methylfumaryl-CoA hydratase: JCM7685_2542.
9) L-erythro-3-Methylmalyl-CoA <=> Propanoyl-CoA + Glyoxylate. Propanoyl-CoA + Glyoxylate <=> L-erythro-3-Methylmalyl-CoA (R00934, EC 4.1.3.24). Catalysed by malyl-CoA/(S)-citramalyl-CoA lyase: JCM7685_2683, mcl (pAMV1p0135), mcal (pAMV3p0611).
10) Glyoxylate <=> L-Malyl-CoA. L-Malyl-CoA <=> Acetyl-CoA + Glyoxylate (R00473, EC 4.1.3.24). Catalysed by malyl-CoA/(S)-citramalyl-CoA lyase: JCM7685_2683, mcl, mcal.
11) L-Malyl-CoA <=> (S)-Malate. L-Malyl-CoA + H2O <=> (S)-Malate + CoA (R10612, EC 3.1.2.30). Catalysed by (3S)-malyl-CoA thioesterase: JCM7685_2545.
12) From the product of step 9: Propanoyl-CoA <=> (S)-Methylmalonyl-CoA. ATP + Propanoyl-CoA + HCO3- <=> ADP + Orthophosphate + (S)-Methylmalonyl-CoA (R01859, EC 6.4.1.3). Catalysed by propionyl-CoA carboxylase alpha subunit: JCM7685_1581; propionyl-CoA carboxylase beta subunit: JCM7685_1587; acetyl-CoA/propionyl-CoA/long-chain acyl-CoA carboxylase, biotin carboxylase, biotin carboxyl carrier protein: pAMV3p0048.
13) (S)-Methylmalonyl-CoA <=> (R)-Methylmalonyl-CoA. (R)-Methylmalonyl-CoA <=> (S)-Methylmalonyl-CoA (R02765, EC 5.1.99.1). Catalysed by methylmalonyl-CoA/ethylmalonyl-CoA epimerase: JCM7685_0930.
14) (R)-Methylmalonyl-CoA <=> Succinyl-CoA (R00833, EC 5.4.99.2). Catalysed by methylmalonyl-CoA mutase: JCM7685_1577.

Citrate cycle (TCA cycle, Krebs cycle) (module M00009, complete in this genome):
1) Acetyl-CoA + Oxaloacetate <=> Citrate. Citrate + CoA <=> Acetyl-CoA + H2O + Oxaloacetate (R00351, EC 2.3.3.1, 2.3.3.5). Catalysed by citrate synthase: gltA (JCM7685_1508); 2-methylcitrate synthase: prpC (pAMV1p0005).
2) Citrate <=> Isocitrate. Citrate <=> cis-Aconitate + H2O (R01325, EC 4.2.1.3). Catalysed by aconitate hydratase: acnA (JCM7685_1295). Then: Isocitrate <=> cis-Aconitate + H2O (R01900, EC 4.2.1.3). Catalysed by aconitate hydratase: acnA. Alternatively: Citrate <=> Isocitrate (R01324, EC 4.2.1.3). Catalysed by aconitate hydratase: acnA.
3) Isocitrate <=> 2-Oxoglutarate. Isocitrate + NADP+ <=> Oxalosuccinate + NADPH + H+ (R01899, EC 1.1.1.42). Catalysed by isocitrate dehydrogenase: icd (JCM7685_2475). Then: Oxalosuccinate <=> 2-Oxoglutarate + CO2 (R00268, EC 1.1.1.42). Catalysed by isocitrate dehydrogenase: icd. Alternatively: Isocitrate + NADP+ <=> 2-Oxoglutarate + CO2 + NADPH + H+ (R00267, EC 1.1.1.42). Catalysed by isocitrate dehydrogenase: icd.
4) 2-Oxoglutarate + Enzyme N6-(lipoyl)lysine => [Dihydrolipoyllysine-residue succinyltransferase] S-succinyldihydrolipoyllysine. 2-Oxoglutarate + Thiamin diphosphate <=> 3-Carboxy-1-hydroxypropyl-ThPP + CO2 (R00621, EC 1.2.4.2). Catalysed by 2-oxoglutarate dehydrogenase E1 component: sucA (JCM7685_2551). Then: 3-Carboxy-1-hydroxypropyl-ThPP + Enzyme N6-(lipoyl)lysine <=> [Dihydrolipoyllysine-residue succinyltransferase] S-succinyldihydrolipoyllysine + Thiamin diphosphate (R03316, EC 1.2.4.2). Catalysed by 2-oxoglutarate dehydrogenase E1 component: sucA. Alternatively: 2-Oxoglutarate + Enzyme N6-(lipoyl)lysine <=> [Dihydrolipoyllysine-residue succinyltransferase] S-succinyldihydrolipoyllysine + CO2 (R01700, EC 1.2.4.2). Catalysed by 2-oxoglutarate dehydrogenase E1 component: sucA.
5) [Dihydrolipoyllysine-residue succinyltransferase] S-succinyldihydrolipoyllysine => Succinyl-CoA + Enzyme N6-(dihydrolipoyl)lysine. Succinyl-CoA + Enzyme N6-(dihydrolipoyl)lysine <=> CoA + [Dihydrolipoyllysine-residue succinyltransferase] S-succinyldihydrolipoyllysine (R02570, EC 2.3.1.61). Catalysed by 2-oxoglutarate dehydrogenase E2 component (dihydrolipoamide succinyltransferase): sucB (JCM7685_2552).
6) Enzyme N6-(dihydrolipoyl)lysine <=> Enzyme N6-(lipoyl)lysine. Enzyme N6-(dihydrolipoyl)lysine + NAD+ <=> Enzyme N6-(lipoyl)lysine + NADH + H+ (R07618, EC 1.8.1.4). Catalysed by dihydrolipoyl dehydrogenase: lpd1 (JCM7685_2492), lpd3 (JCM7685_2556), pAMV3p0452.
7) Succinyl-CoA <=> Succinate. ATP + Succinate + CoA <=> ADP + Orthophosphate + Succinyl-CoA (R00405, EC 6.2.1.5). Catalysed by succinyl-CoA synthetase alpha subunit: sucD (JCM7685_2549); succinyl-CoA synthetase beta subunit: sucC (JCM7685_2547).
8) Succinate <=> Fumarate. Quinone + Succinate <=> Hydroquinone + Fumarate (R02164, EC 1.3.5.1). Catalysed by succinate dehydrogenase flavoprotein subunit: sdhA (JCM7685_2538); succinate dehydrogenase iron-sulfur subunit: sdhB (JCM7685_2535); succinate dehydrogenase cytochrome b subunit: sdhC (JCM7685_2540); succinate dehydrogenase membrane anchor subunit: sdhD (JCM7685_2539).
9) Fumarate <=> (S)-Malate. (S)-Malate <=> Fumarate + H2O (R01082, EC 4.2.1.2). Catalysed by fumarate hydratase, class II: JCM7685_1229.
10) (S)-Malate <=> Oxaloacetate. (S)-Malate + NAD+ <=> Oxaloacetate + NADH + H+ (R00342, EC 1.1.1.37). Catalysed by malate dehydrogenase: mdh (JCM7685_2546).

Valine/isoleucine biosynthesis, pyruvate => valine / 2-oxobutanoate => isoleucine (module M00019, complete in this genome):
1) Pyruvate <=> (S)-2-Acetolactate. (S)-2-Acetolactate + CO2 <=> 2 Pyruvate (R00226, EC 2.2.1.6). Catalysed by acetolactate synthase I/II/III large subunit: JCM7685_0510, ilvB (JCM7685_0939); acetolactate synthase I/III small subunit: ilvH (JCM7685_0938).
2) (S)-2-Acetolactate <=> 3-Hydroxy-3-methyl-2-oxobutanoic acid (R05071, EC 1.1.1.86). Catalysed by ketol-acid reductoisomerase: ilvC (JCM7685_1328).
3) 3-Hydroxy-3-methyl-2-oxobutanoic acid => (R)-2,3-Dihydroxy-3-methylbutanoate. (R)-2,3-Dihydroxy-3-methylbutanoate + NADP+ <=> 3-Hydroxy-3-methyl-2-oxobutanoic acid + NADPH + H+ (R04440, EC 1.1.1.86). Catalysed by ketol-acid reductoisomerase: ilvC.
- Alternative to steps 2-3: (S)-2-Acetolactate => (R)-2,3-Dihydroxy-3-methylbutanoate. (R)-2,3-Dihydroxy-3-methylbutanoate + NADP+ <=> (S)-2-Acetolactate + NADPH + H+ (R04439, EC 1.1.1.86). Catalysed by ketol-acid reductoisomerase: ilvC.
4) (R)-2,3-Dihydroxy-3-methylbutanoate <=> 3-Methyl-2-oxobutanoic acid. (R)-2,3-Dihydroxy-3-methylbutanoate <=> 3-Methyl-2-oxobutanoic acid + H2O (R04441, EC 4.2.1.9). Catalysed by dihydroxy-acid dehydratase: pAMV3p0021.
5) 3-Methyl-2-oxobutanoic acid <=> L-Valine. L-Valine + 2-Oxoglutarate <=> 3-Methyl-2-oxobutanoic acid + L-Glutamate (R01214, EC 2.6.1.42). Catalysed by branched-chain amino acid aminotransferase: ilvE (JCM7685_0307).
6) New starting compound: 2-Oxobutanoate <=> (S)-2-Aceto-2-hydroxybutanoate. Pyruvate + 2-Oxobutanoate <=> (S)-2-Aceto-2-hydroxybutanoate + CO2 (R08648, EC 2.2.1.6). Catalysed by acetolactate synthase I/II/III large subunit: JCM7685_0510, ilvB; acetolactate synthase I/III small subunit: ilvH.
7) (S)-2-Aceto-2-hydroxybutanoate <=> (R)-3-Hydroxy-3-methyl-2-oxopentanoate (R05069, EC 1.1.1.86). Catalysed by ketol-acid reductoisomerase: ilvC.
8) (R)-3-Hydroxy-3-methyl-2-oxopentanoate => (R)-2,3-Dihydroxy-3-methylpentanoate. (R)-2,3-Dihydroxy-3-methylpentanoate + NADP+ <=> (R)-3-Hydroxy-3-methyl-2-oxopentanoate + NADPH + H+ (R05068, EC 1.1.1.86). Catalysed by ketol-acid reductoisomerase: ilvC.
9) (R)-2,3-Dihydroxy-3-methylpentanoate <=> (S)-3-Methyl-2-oxopentanoic acid. (R)-2,3-Dihydroxy-3-methylpentanoate <=> (S)-3-Methyl-2-oxopentanoic acid + H2O (R05070, EC 4.2.1.9). Catalysed by dihydroxy-acid dehydratase: pAMV3p0021.
10) (S)-3-Methyl-2-oxopentanoic acid <=> L-Isoleucine. L-Isoleucine + 2-Oxoglutarate <=> (S)-3-Methyl-2-oxopentanoic acid + L-Glutamate (R02199, EC 2.6.1.42). Catalysed by branched-chain amino acid aminotransferase: ilvE.

De novo purine biosynthesis, PRPP + glutamine => IMP (module M00048, complete in this genome):
1) 5-Phospho-alpha-D-ribose 1-diphosphate + L-Glutamine <=> 5-Phosphoribosylamine. 5-Phosphoribosylamine + Diphosphate + L-Glutamate <=> L-Glutamine + 5-Phospho-alpha-D-ribose 1-diphosphate + H2O (R01072, EC 2.4.2.14). Catalysed by amidophosphoribosyltransferase: purF (JCM7685_1735).
2) 5-Phosphoribosylamine <=> 5'-Phosphoribosylglycinamide. ATP + 5-Phosphoribosylamine + Glycine <=> ADP + Orthophosphate + 5'-Phosphoribosylglycinamide (R04144, EC 6.3.4.13). Catalysed by phosphoribosylamine---glycine ligase: purD (JCM7685_1829).
3) 5'-Phosphoribosylglycinamide <=> 5'-Phosphoribosyl-N-formylglycinamide. 10-Formyltetrahydrofolate + 5'-Phosphoribosylglycinamide <=> Tetrahydrofolate + 5'-Phosphoribosyl-N-formylglycinamide (R04325, EC 2.1.2.2). Catalysed by phosphoribosylglycinamide formyltransferase 1: JCM7685_1482.
4) 5'-Phosphoribosyl-N-formylglycinamide <=> 2-(Formamido)-N1-(5'-phosphoribosyl)acetamidine. ATP + 5'-Phosphoribosyl-N-formylglycinamide + L-Glutamine + H2O <=> ADP + Orthophosphate + 2-(Formamido)-N1-(5'-phosphoribosyl)acetamidine + L-Glutamate (R04463, EC 6.3.5.3). Catalysed by phosphoribosylformylglycinamidine synthase subunit PurS: purS (JCM7685_1061); phosphoribosylformylglycinamidine synthase subunit PurQ / glutaminase: JCM7685_2474; phosphoribosylformylglycinamidine synthase subunit PurL: purL (JCM7685_1700).
5) 2-(Formamido)-N1-(5'-phosphoribosyl)acetamidine <=> Aminoimidazole ribotide. ATP + 2-(Formamido)-N1-(5'-phosphoribosyl)acetamidine <=> ADP + Orthophosphate + Aminoimidazole ribotide (R04208, EC 6.3.3.1). Catalysed by phosphoribosylformylglycinamidine cyclo-ligase: purM (JCM7685_1481).
6) Aminoimidazole ribotide <=> 5-Carboxyamino-1-(5-phospho-D-ribosyl)imidazole. ATP + Aminoimidazole ribotide + HCO3- <=> ADP + Orthophosphate + 5-Carboxyamino-1-(5-phospho-D-ribosyl)imidazole (R07404, EC 6.3.4.18). Catalysed by 5-(carboxyamino)imidazole ribonucleotide synthase: purK (JCM7685_0907).
7) 5-Carboxyamino-1-(5-phospho-D-ribosyl)imidazole <=> 1-(5-Phospho-D-ribosyl)-5-amino-4-imidazolecarboxylate (R07405, EC 5.4.99.18). Catalysed by 5-(carboxyamino)imidazole ribonucleotide mutase: purE (JCM7685_0906).
8) 1-(5-Phospho-D-ribosyl)-5-amino-4-imidazolecarboxylate <=> 1-(5'-Phosphoribosyl)-5-amino-4-(N-succinocarboxamide)-imidazole. ATP + 1-(5-Phospho-D-ribosyl)-5-amino-4-imidazolecarboxylate + L-Aspartate <=> ADP + Orthophosphate + 1-(5'-Phosphoribosyl)-5-amino-4-(N-succinocarboxamide)-imidazole (R04591, EC 6.3.2.6). Catalysed by phosphoribosylaminoimidazole-succinocarboxamide synthase: purC (JCM7685_1060).
9) 1-(5'-Phosphoribosyl)-5-amino-4-(N-succinocarboxamide)-imidazole <=> 1-(5'-Phosphoribosyl)-5-amino-4-imidazolecarboxamide. 1-(5'-Phosphoribosyl)-5-amino-4-(N-succinocarboxamide)-imidazole <=> Fumarate + 1-(5'-Phosphoribosyl)-5-amino-4-imidazolecarboxamide (R04559, EC 4.3.2.2). Catalysed by adenylosuccinate lyase: purB (JCM7685_1147).
10) 1-(5'-Phosphoribosyl)-5-amino-4-imidazolecarboxamide <=> 1-(5'-Phosphoribosyl)-5-formamido-4-imidazolecarboxamide. 10-Formyltetrahydrofolate + 1-(5'-Phosphoribosyl)-5-amino-4-imidazolecarboxamide <=> Tetrahydrofolate + 1-(5'-Phosphoribosyl)-5-formamido-4-imidazolecarboxamide (R04560, EC 2.1.2.3). Catalysed by phosphoribosylaminoimidazolecarboxamide formyltransferase / IMP cyclohydrolase: purH (JCM7685_2954).
11) 1-(5'-Phosphoribosyl)-5-formamido-4-imidazolecarboxamide <=> IMP. IMP + H2O <=> 1-(5'-Phosphoribosyl)-5-formamido-4-imidazolecarboxamide (R01127, EC 3.5.4.10). Catalysed by phosphoribosylaminoimidazolecarboxamide formyltransferase / IMP cyclohydrolase: purH.

Glycolysis (Embden-Meyerhof pathway), glucose => pyruvate (module M00001, complete in this genome):
1) alpha-D-Glucose <=> alpha-D-Glucose 6-phosphate. ATP + alpha-D-Glucose <=> ADP + alpha-D-Glucose 6-phosphate (R01786, EC 2.7.1.2). Catalysed by glucokinase: glk (JCM7685_2922).
2) alpha-D-Glucose 6-phosphate <=> D-Fructose 6-phosphate (R13199, EC 5.3.1.9). Catalysed by glucose-6-phosphate isomerase: pgi (JCM7685_2100).
3) D-Fructose 6-phosphate <=> D-Fructose 1,6-bisphosphate. ATP + D-Fructose 6-phosphate <=> ADP + D-Fructose 1,6-bisphosphate (R00756, EC 2.7.1.11). Catalysed by 6-phosphofructokinase 2: JCM7685_2305.
4) D-Fructose 1,6-bisphosphate <=> Glycerone phosphate + D-Glyceraldehyde 3-phosphate (R01068, EC 4.1.2.13). Catalysed by fructose-bisphosphate aldolase, class II: pAMV3p0032; fructose-bisphosphate aldolase, class I: JCM7685_1214.
5) Glycerone phosphate <=> D-Glyceraldehyde 3-phosphate. D-Glyceraldehyde 3-phosphate <=> Glycerone phosphate (R01015, EC 5.3.1.1). Catalysed by triosephosphate isomerase (TIM): tpiA (JCM7685_1289).
6) D-Glyceraldehyde 3-phosphate <=> 3-Phospho-D-glyceroyl phosphate. D-Glyceraldehyde 3-phosphate + Orthophosphate + NAD+ <=> 3-Phospho-D-glyceroyl phosphate + NADH + H+ (R01061, EC 1.2.1.12). Catalysed by glyceraldehyde 3-phosphate dehydrogenase (phosphorylating): JCM7685_0694, JCM7685_1144.
7) 3-Phospho-D-glyceroyl phosphate <=> 3-Phospho-D-glycerate. ATP + 3-Phospho-D-glycerate <=> ADP + 3-Phospho-D-glyceroyl phosphate (R01512, EC 2.7.2.3). Catalysed by phosphoglycerate kinase: pgk (JCM7685_1217).
8) 3-Phospho-D-glycerate <=> 2-Phospho-D-glycerate. 2-Phospho-D-glycerate <=> 3-Phospho-D-glycerate (R01518, EC 5.4.2.12). Catalysed by 2,3-bisphosphoglycerate-independent phosphoglycerate mutase: gpmI (JCM7685_0461).
9) 2-Phospho-D-glycerate <=> Phosphoenolpyruvate. 2-Phospho-D-glycerate <=> Phosphoenolpyruvate + H2O (R00658, EC 4.2.1.11). Catalysed by enolase 1/2/3: eno (JCM7685_1856).
10) Phosphoenolpyruvate <=> Pyruvate. ATP + Pyruvate <=> ADP + Phosphoenolpyruvate (R00200, EC 2.7.1.40). Catalysed by pyruvate kinase: pyk (JCM7685_0474).

Lysine biosynthesis, succinyl-DAP pathway, aspartate => lysine (module M00016, complete in this genome):
1) L-Aspartate <=> 4-Phospho-L-aspartate. ATP + L-Aspartate <=> ADP + 4-Phospho-L-aspartate (R00480, EC 2.7.2.4). Catalysed by aspartate kinase: lysC (JCM7685_2321).
2) 4-Phospho-L-aspartate <=> L-Aspartate 4-semialdehyde. L-Aspartate 4-semialdehyde + Orthophosphate + NADP+ <=> 4-Phospho-L-aspartate + NADPH + H+ (R02291, EC 1.2.1.11). Catalysed by aspartate-semialdehyde dehydrogenase: asd (JCM7685_3013).
3) L-Aspartate 4-semialdehyde <=> (2S,4S)-4-Hydroxy-2,3,4,5-tetrahydrodipicolinate. L-Aspartate 4-semialdehyde + Pyruvate <=> (2S,4S)-4-Hydroxy-2,3,4,5-tetrahydrodipicolinate + H2O (R10147, EC 4.3.3.7). Catalysed by 4-hydroxy-tetrahydrodipicolinate synthase: JCM7685_0344, dapA1 (JCM7685_0567), dapA3 (JCM7685_2455), pAMV3p0577.
4) (2S,4S)-4-Hydroxy-2,3,4,5-tetrahydrodipicolinate <=> 2,3,4,5-Tetrahydrodipicolinate. 2,3,4,5-Tetrahydrodipicolinate + NAD+ + H2O <=> (2S,4S)-4-Hydroxy-2,3,4,5-tetrahydrodipicolinate + NADH + H+ (R04198, EC 1.17.1.8). Catalysed by 4-hydroxy-tetrahydrodipicolinate reductase: dapB (JCM7685_0366). Alternatively: 2,3,4,5-Tetrahydrodipicolinate + NADP+ + H2O <=> (2S,4S)-4-Hydroxy-2,3,4,5-tetrahydrodipicolinate + NADPH + H+ (R04199, EC 1.17.1.8). Catalysed by 4-hydroxy-tetrahydrodipicolinate reductase: dapB.
5) 2,3,4,5-Tetrahydrodipicolinate <=> N-Succinyl-2-L-amino-6-oxoheptanedioate. Succinyl-CoA + 2,3,4,5-Tetrahydrodipicolinate + H2O <=> CoA + N-Succinyl-2-L-amino-6-oxoheptanedioate (R04365, EC 2.3.1.117). Catalysed by 2,3,4,5-tetrahydropyridine-2,6-dicarboxylate N-succinyltransferase: dapD (JCM7685_0453).
6) N-Succinyl-2-L-amino-6-oxoheptanedioate <=> N-Succinyl-LL-2,6-diaminoheptanedioate. N-Succinyl-LL-2,6-diaminoheptanedioate + 2-Oxoglutarate <=> N-Succinyl-2-L-amino-6-oxoheptanedioate + L-Glutamate (R04475, EC 2.6.1.17). Catalysed by acetylornithine/N-succinyldiaminopimelate aminotransferase: argD (JCM7685_0768).
7) N-Succinyl-LL-2,6-diaminoheptanedioate <=> LL-2,6-Diaminoheptanedioate. N-Succinyl-LL-2,6-diaminoheptanedioate + H2O <=> Succinate + LL-2,6-Diaminoheptanedioate (R02734, EC 3.5.1.18). Catalysed by succinyl-diaminopimelate desuccinylase: dapE (JCM7685_1080), JCM7685_2135.
8) LL-2,6-Diaminoheptanedioate <=> meso-2,6-Diaminoheptanedioate (R02735, EC 5.1.1.7). Catalysed by diaminopimelate epimerase: dapF (JCM7685_2790).
9) meso-2,6-Diaminoheptanedioate <=> L-Lysine. meso-2,6-Diaminoheptanedioate <=> L-Lysine + CO2 (R00451, EC 4.1.1.20). Catalysed by diaminopimelate decarboxylase: lysA (JCM7685_0792), JCM7685_1757.

Cobalamin biosynthesis, cobyrinate a,c-diamide => cobalamin (module M00122, complete in this genome):
1) Cob(II)yrinate a,c diamide <=> Adenosyl cobyrinate a,c diamide. 2 ATP + 2 Cob(II)yrinate a,c diamide + [Reduced NADPH---hemoprotein reductase] <=> 2 Triphosphate + 2 Adenosyl cobyrinate a,c diamide + [Oxidized NADPH---hemoprotein reductase] (R12184, EC 2.5.1.17). Catalysed by cob(I)alamin adenosyltransferase: JCM7685_0422; cob(I)alamin adenosyltransferase: cobO (JCM7685_0441).
2) Adenosyl cobyrinate a,c diamide <=> Adenosyl cobyrinate hexaamide. Adenosyl cobyrinate a,c diamide + 4 L-Glutamine + 4 ATP + 4 H2O <=> Adenosyl cobyrinate hexaamide + 4 L-Glutamate + 4 Orthophosphate + 4 ADP (R05225, EC 6.3.5.10). Catalysed by adenosylcobyric acid synthase: cobQ (JCM7685_1506).
3) Adenosyl cobyrinate hexaamide <=> Adenosyl cobinamide. ATP + Adenosyl cobyrinate hexaamide + (R)-1-Aminopropan-2-ol <=> ADP + Orthophosphate + Adenosyl cobinamide (R07302, EC 6.3.1.10). Catalysed by cobalamin biosynthesis protein CobC: JCM7685_0908; adenosylcobinamide-phosphate synthase: cobD (JCM7685_2179).
4) Adenosyl cobinamide <=> Adenosyl cobinamide phosphate. Adenosyl cobinamide + ATP <=> Adenosyl cobinamide phosphate + ADP (R05221, EC 2.7.1.156). Catalysed by adenosylcobinamide kinase / adenosylcobinamide-phosphate guanylyltransferase: JCM7685_1662. Alternatively: Adenosyl cobinamide + GTP <=> Adenosyl cobinamide phosphate + GDP (R06558, EC 2.7.1.156). Catalysed by adenosylcobinamide kinase / adenosylcobinamide-phosphate guanylyltransferase: JCM7685_1662.
- Alternative to steps 3-4: Adenosyl cobyrinate hexaamide <=> Adenosyl cobinamide phosphate. Adenosyl cobyrinate hexaamide + D-1-Aminopropan-2-ol O-phosphate + ATP <=> Adenosyl cobinamide phosphate + ADP + Orthophosphate (R06529, EC 6.3.1.10). Catalysed by cobalamin biosynthesis protein CobC: JCM7685_0908; adenosylcobinamide-phosphate synthase: cobD.
5) Adenosyl cobinamide phosphate <=> Adenosine-GDP-cobinamide. Adenosyl cobinamide phosphate + GTP <=> Adenosine-GDP-cobinamide + Diphosphate (R05222, EC 2.7.7.62). Catalysed by adenosylcobinamide kinase / adenosylcobinamide-phosphate guanylyltransferase: JCM7685_1662.
6) New starting compound: Dimethylbenzimidazole <=> N1-(5-Phospho-alpha-D-ribosyl)-5,6-dimethylbenzimidazole. Nicotinate D-ribonucleotide + Dimethylbenzimidazole <=> Nicotinate + N1-(5-Phospho-alpha-D-ribosyl)-5,6-dimethylbenzimidazole + H+ (R04148, EC 2.4.2.21). Catalysed by nicotinate-nucleotide--dimethylbenzimidazole phosphoribosyltransferase: cobT3 (JCM7685_1661).
